Lipoic acid metabolism in Tistrella mobilis (strain KA081020-065)
Subsystem of Path2Models BMID000000142496, a genome-scale metabolic model of Tistrella mobilis (strain KA081020-065). It holds 4 reactions and 2 genes.
The model assigns no subsystems; reactions are grouped by the KEGG pathway of their KEGG reaction, so a group may be only a fragment of its pathway. Arrows are two-way because the pipeline did not curate directions.

1. protein N6-(octanoyl)lysine:sulfur sulfurtransferase (MNXR60506_i), EC 2.8.1.8
   2 5'-deoxyadenosine + 2 L-methionine zwitterion + a [lipoyl-carrier protein] N6-lipoyl-L-lysine ⇌ 2 S-adenosyl-L-methionine + Protein N6-(octanoyl)lysine + 2 a sulfur acceptor  (intracellular)
   Genes: TMO_1713
   KEGG R07767

2. octanoyl-[acp]:protein N6-octanoyltransferase (MNXR48828_i), EC 2.3.1.181
   apoprotein + octanoyl-[acyl-carrier protein] ⇌ Protein N6-(octanoyl)lysine + holo-[acyl-carrier protein]  (intracellular)
   Genes: TMO_2593
   KEGG R07766

3. lipoyl-[acp]:protein N6-lipoyltransferase (MNXR60508_i), EC 2.3.1.181
   holo-[acyl-carrier protein] + a [lipoyl-carrier protein] N6-lipoyl-L-lysine ⇌ Lipoyl-[acp] + apoprotein  (intracellular)
   Genes: TMO_2593
   KEGG R07769

4. octanoyl-[acp]:sulfur sulfurtransferase (MNXR60507_i), EC 2.8.1.8
   2 5'-deoxyadenosine + 2 L-methionine zwitterion + Lipoyl-[acp] ⇌ 2 S-adenosyl-L-methionine + 2 a sulfur acceptor + octanoyl-[acyl-carrier protein]  (intracellular)
   Genes: TMO_1713
   KEGG R07768

Genes: TMO_1713, TMO_2593